One subsystem of 1225197.5 (emmamglass/PATHGENN), a genome-scale metabolic model of Streptococcus mutans B04Sm5: 9 reactions and 8 genes.
The model file names no subsystems; reactions are grouped by the subsystem or pathway that their identifiers have in BiGG, VMH, KEGG or MetaCyc, so a group may be only a fragment of its pathway.
Gene identifiers with a prefix, such as smu:SMU_244, appear to be sequence matches in KEGG and can belong to other species.

1. Undecaprenyl-diphosphate phosphohydrolase, EC 3.6.1.27
   Bactoprenyl diphosphate + H2O => Undecaprenylphosphate + Phosphate + 2 H+  (cytosol)
   Genes: smu:SMU_244 or smut:SMUGS5_07690 or psed:DM292_00360

2. Udpmurac(Oyl-L-Ala-D-Gamma-Glu-L-Lys-D-Ala-D-Ala):Undecaprenyl-Phosphate Phospho-N-Acetylmuramoyl-Pentapeptide-Transferase, EC 2.7.8.13
   UDPMurAc(oyl-L-Ala-D-gamma-Glu-L-Lys-D-Ala-D-Ala) + Undecaprenylphosphate <=> MurAc(oyl-L-Ala-D-gamma-Glu-L-Lys-D-Ala-D-Ala)-diphospho- undecaprenol + UMP  (cytosol)
   Genes: smj:SMULJ23_1531

3. Udp-N-Acetylmuramoyl-L-Alanyl-Gamma-D-Glutamyl-Meso-2,6-Diaminopimeloyl-D-Alanyl-D-Alanine:Undecaprenyl-Phosphate Phospho-N-Acetylmuramoyl-Pentapeptide-Transferase, EC 2.7.8.13
   Undecaprenylphosphate + UDP-N-acetylmuramoyl-L-alanyl-D-glutamyl-6-carboxy-L-lysyl-D-alanyl- D-alanine <=> Undecaprenyl-diphospho-N-acetylmuramoyl-L-alanyl-D-glutamyl-meso-2-6-diaminopimeloyl-D-alanyl-D-alanine + UMP  (cytosol)
   Genes: smj:SMULJ23_1531

4. Udp-N-Acetyl-D-Glucosamine:Undecaprenyl-Diphospho-N-Acetylmuramoyl-L-Alanyl-Gamma-D-Glutamyl-Meso-2,6-Diaminopimeloyl-D-Alanyl-D-Alanine 4-Beta-N-Acetylglucosaminlytransferase, EC 2.4.1.227
   Undecaprenyl-diphospho-N-acetylmuramoyl-L-alanyl-D-glutamyl-meso-2-6-diaminopimeloyl-D-alanyl-D-alanine + UDP-N-acetylglucosamine <=> Undecaprenyl-diphospho-N-acetylmuramoyl--N-acetylglucosamine-L-ala-D-glu-meso-2-6-diaminopimeloyl-D-ala-D-ala + UDP  (cytosol)
   Genes: smc:SmuNN2025_1423

5. Udp-N-Acetyl-D-Glucosamine:N-Acetyl-Alpha-D-Muramyl(Oyl-L-Ala-Gamma-D-Glu-L-Lys-D-Ala-D-Ala)-Diphosphoundecaprenol 4-Beta-N-Acetylglucosaminlytransferase, EC 2.4.1.227
   UDP-N-acetylglucosamine + MurAc(oyl-L-Ala-D-gamma-Glu-L-Lys-D-Ala-D-Ala)-diphospho- undecaprenol <=> Undecaprenyl-diphospho-N-acetylmuramoyl-(N-acetylglucosamine)-L-alanyl-gamma-D-glutamyl-L-lysyl-D-alanyl-D-alanine + UDP  (cytosol)
   Genes: smc:SmuNN2025_1423

6. Udp-N-Acetylmuramoyl-L-Alanyl-D-Glutamate:L-Lysine Gamma-Ligase (Adp-Forming), EC 6.3.2.7
   ATP + L-Lysine + UDP-N-acetylmuramoyl-L-alanyl-D-glutamate => UDP-N-acetylmuramoyl-L-alanyl-D-glutamyl-L-lysine + ADP + Phosphate + H+  (cytosol)
   Genes: smu:SMU_1677

7. Udp-N-Acetylmuramoyl-L-Alanyl-D-Glutamyl-L-Lysine:Alanyl-D-Alanine Ligase (Adp-Forming), EC 6.3.2.10
   UDP-N-acetylmuramoyl-L-alanyl-D-glutamyl-L-lysine + ATP + Ala-Ala <=> UDP-N-acetylmuramoyl-L-alanyl-D-glutamyl-L-lysyl-D-alanyl-D-alanine + ADP + Phosphate + H+  (cytosol)
   Genes: slac:SKTS_14590 or smut:SMUGS5_02650

8. UDP-N-acetylmuramoyl-L-alanyl-D-glutamate:L-lysine ligase, EC 6.3.2.7
   ATP + L-Lysine + UDP-N-acetylmuramoyl-L-alanyl-D-glutamate => UDP-N-acetylmuramoyl-L-alanyl-gamma-D-glutamyl-L-lysine + ADP + Phosphate + H+  (cytosol)

9. UDP-N-acetylmuramoyl-L-alanyl-D-glutamyl-L-lysine:alanyl-D-alanine, EC 6.3.2.10
   UDP-N-acetylmuramoyl-L-alanyl-gamma-D-glutamyl-L-lysine + ATP + Ala-Ala => UDPMurAc(oyl-L-Ala-D-gamma-Glu-L-Lys-D-Ala-D-Ala) + ADP + Phosphate + H+  (cytosol)

Subsystem: Peptidoglycan biosynthesis